Cardiolipin Biosynthesis CL(16:1(9Z)/16:1(9Z)/18:1(9Z)/20:4(5Z,8Z,11Z,14Z)) (SMP0098708, PW099731)

Organism: Drosophila melanogaster
Category: Metabolic

Summary
Cardiolipin (CL) is an important component of the inner mitochondrial membrane where it constitutes about 20% of the total lipid composition. It is essential for the optimal function of numerous enzymes that are involved in mitochondrial energy metabolism (Wikipedia). Cardiolipin biosynthesis occurs mainly in the mitochondria, but there also exists an alternative synthesis route for CDP-diacylglycerol that takes place in the endoplasmic reticulum. This second route may supplement this pathway. All membrane-localized enzymes are coloured dark green in the image. First, dihydroxyacetone phosphate (or glycerone phosphate) from glycolysis is used by the cytosolic enzyme glycerol-3-phosphate dehydrogenase [NAD(+)] to synthesize sn-glycerol 3-phosphate. Second, the mitochondrial outer membrane enzyme glycerol-3-phosphate acyltransferase esterifies an acyl-group to the sn-1 position of sn-glycerol 3-phosphate to form 1-acyl-sn-glycerol 3-phosphate (lysophosphatidic acid or LPA). Third, the enzyme 1-acyl-sn-glycerol-3-phosphate acyltransferase converts LPA into phosphatidic acid (PA or 1,2-diacyl-sn-glycerol 3-phosphate) by esterifying an acyl-group to the sn-2 position of the glycerol backbone. PA is then transferred to the inner mitochondrial membrane to continue cardiolipin synthesis. Fourth, magnesium-dependent phosphatidate cytidylyltransferase catalyzes the conversion of PA into CDP-diacylglycerol. Fifth, CDP-diacylglycerol--glycerol-3-phosphate 3-phosphatidyltransferase synthesizes phosphatidylglycerophosphate (PGP). Sixth, phosphatidylglycerophosphatase and protein-tyrosine phosphatase dephosphorylates PGP to form phosphatidylglycerol (PG). Last, cardiolipin synthase catalyzes the synthesis of cardiolipin by transferring a phosphatidyl group from a second CDP-diacylglycerol to PG. It requires a divalent metal cation cofactor.

Proteins
Phosphatidate cytidylyltransferase (CdsA-RA, B6IDT4); BcDNA.GH07066 (mino, Q9Y137); 1-acyl-sn-glycerol-3-phosphate acyltransferase (Agpat1, Q9VYJ4); Glycerol-3-phosphate dehydrogenase [NAD(+)], cytoplasmic (Gpdh, Q9VML0); CDP-diacylglycerol--glycerol-3-phosphate 3-phosphatidyltransferase (PL D, Q9VE36); Phosphatidylglycerophosphatase and protein-tyrosine phosphatase 1 (PTPMT1, Q9VCI6); Probable cardiolipin synthase (CMP-forming) (CLS, Q9VBN4)

Metabolites
CDP-DG(16:1(9Z)/16:1(9Z)); CDP-DG(18:1(9Z)/20:4(5Z,8Z,11Z,14Z)); CL(16:1(9Z)/16:1(9Z)/18:1(9Z)/20:4(5Z,8Z,11Z,14Z)); Coenzyme A; Cytidine monophosphate; Cytidine triphosphate; Dihydroxyacetone phosphate; Glycerol 3-phosphate; Hydrogen Ion; LPA(16:1(9Z)/0:0); NAD; NADH; PA(16:1(9Z)/16:1(9Z)); PG(16:1(9Z)/16:1(9Z)); PGP(16:1(9Z)/16:1(9Z)); Palmitoleyl-CoA; Phosphate; Pyrophosphate; Water

Steps
1. NADH + Dihydroxyacetone phosphate + Hydrogen Ion => NAD + Glycerol 3-phosphate; catalysed by Glycerol-3-phosphate dehydrogenase [NAD(+)], cytoplasmic (Gpdh)
2. Palmitoleyl-CoA + Glycerol 3-phosphate => Coenzyme A + LPA(16:1(9Z)/0:0); catalysed by BcDNA.GH07066 (mino)
3. LPA(16:1(9Z)/0:0) + Palmitoleyl-CoA => Coenzyme A + PA(16:1(9Z)/16:1(9Z)); catalysed by 1-acyl-sn-glycerol-3-phosphate acyltransferase (Agpat1)
4. Transport: PA(16:1(9Z)/16:1(9Z)) [Mitochondrial Outer Membrane] => PA(16:1(9Z)/16:1(9Z)) [Mitochondrial Inner Membrane]
5. Cytidine triphosphate + PA(16:1(9Z)/16:1(9Z)) => CDP-DG(16:1(9Z)/16:1(9Z)) + Pyrophosphate; catalysed by Phosphatidate cytidylyltransferase (CdsA-RA); EC 2.7.7.41
6. CDP-DG(16:1(9Z)/16:1(9Z)) + Glycerol 3-phosphate => Cytidine monophosphate + PGP(16:1(9Z)/16:1(9Z)); catalysed by CDP-diacylglycerol--glycerol-3-phosphate 3-phosphatidyltransferase (PL D); EC 2.7.8.5
7. PGP(16:1(9Z)/16:1(9Z)) + Water => PG(16:1(9Z)/16:1(9Z)) + Phosphate; catalysed by Phosphatidylglycerophosphatase and protein-tyrosine phosphatase 1 (PTPMT1)
8. PG(16:1(9Z)/16:1(9Z)) + CDP-DG(18:1(9Z)/20:4(5Z,8Z,11Z,14Z)) => Cytidine monophosphate + CL(16:1(9Z)/16:1(9Z)/18:1(9Z)/20:4(5Z,8Z,11Z,14Z)); catalysed by Probable cardiolipin synthase (CMP-forming) (CLS)

Linked pathways
Glycolysis via Dihydroxyacetone phosphate